2-Oxocarboxylic acid metabolism - Phaeodactylum tricornutum
KEGG pathway pti01210
Organism: Phaeodactylum tricornutum (Eukaryotes > Protists > Stramenopiles > Diatoms)
Derived from the reference map by orthology, which does not show that the pathway is active here.
Class: Pathway map

[Valine/isoleucine biosynthesis, pyruvate => valine / 2-oxobutanoate => isoleucine (module M00019, partly present)]
1. Pyruvate => (S)-2-Acetolactate. (S)-2-Acetolactate + CO2 <=> 2 Pyruvate (R00226, EC 2.2.1.6). Catalysed by acetolactate synthase I/II/III large subunit: PHATRDRAFT_56476.
2. (S)-2-Acetolactate <=> 3-Hydroxy-3-methyl-2-oxobutanoic acid (R05071, EC 1.1.1.86). Catalysed by ketol-acid reductoisomerase: PHATRDRAFT_30967, PHATRDRAFT_bd348.
3. 3-Hydroxy-3-methyl-2-oxobutanoic acid => (R)-2,3-Dihydroxy-3-methylbutanoate. (R)-2,3-Dihydroxy-3-methylbutanoate + NADP+ <=> 3-Hydroxy-3-methyl-2-oxobutanoic acid + NADPH + H+ (R04440, EC 1.1.1.86). Catalysed by ketol-acid reductoisomerase: PHATRDRAFT_30967, PHATRDRAFT_bd348.
  Alternative to steps 2-3: (S)-2-Acetolactate => (R)-2,3-Dihydroxy-3-methylbutanoate. (R)-2,3-Dihydroxy-3-methylbutanoate + NADP+ <=> (S)-2-Acetolactate + NADPH + H+ (R04439, EC 1.1.1.86). Catalysed by ketol-acid reductoisomerase: PHATRDRAFT_30967, PHATRDRAFT_bd348.
4. (R)-2,3-Dihydroxy-3-methylbutanoate => 3-Methyl-2-oxobutanoic acid. (R)-2,3-Dihydroxy-3-methylbutanoate <=> 3-Methyl-2-oxobutanoic acid + H2O (R04441, EC 4.2.1.9). Catalysed by dihydroxy-acid dehydratase: PHATRDRAFT_20547.
5. 3-Methyl-2-oxobutanoic acid <=> L-Valine. L-Valine + 2-Oxoglutarate <=> 3-Methyl-2-oxobutanoic acid + L-Glutamate (R01214, EC 2.6.1.42). Catalysed by branched-chain amino acid aminotransferase: PHATRDRAFT_28585, PHATRDRAFT_32849, PHATRDRAFT_43697, PHATRDRAFT_50793.
6. New starting compound: 2-Oxobutanoate => (S)-2-Aceto-2-hydroxybutanoate. Pyruvate + 2-Oxobutanoate <=> (S)-2-Aceto-2-hydroxybutanoate + CO2 (R08648, EC 2.2.1.6). Catalysed by acetolactate synthase I/II/III large subunit: PHATRDRAFT_56476.
7. (S)-2-Aceto-2-hydroxybutanoate <=> (R)-3-Hydroxy-3-methyl-2-oxopentanoate (R05069, EC 1.1.1.86). Catalysed by ketol-acid reductoisomerase: PHATRDRAFT_30967, PHATRDRAFT_bd348.
8. (R)-3-Hydroxy-3-methyl-2-oxopentanoate => (R)-2,3-Dihydroxy-3-methylpentanoate. (R)-2,3-Dihydroxy-3-methylpentanoate + NADP+ <=> (R)-3-Hydroxy-3-methyl-2-oxopentanoate + NADPH + H+ (R05068, EC 1.1.1.86). Catalysed by ketol-acid reductoisomerase: PHATRDRAFT_30967, PHATRDRAFT_bd348.
9. (R)-2,3-Dihydroxy-3-methylpentanoate => (S)-3-Methyl-2-oxopentanoic acid. (R)-2,3-Dihydroxy-3-methylpentanoate <=> (S)-3-Methyl-2-oxopentanoic acid + H2O (R05070, EC 4.2.1.9). Catalysed by dihydroxy-acid dehydratase: PHATRDRAFT_20547.
10. (S)-3-Methyl-2-oxopentanoic acid <=> L-Isoleucine. L-Isoleucine + 2-Oxoglutarate <=> (S)-3-Methyl-2-oxopentanoic acid + L-Glutamate (R02199, EC 2.6.1.42). Catalysed by branched-chain amino acid aminotransferase: PHATRDRAFT_28585, PHATRDRAFT_32849, PHATRDRAFT_43697, PHATRDRAFT_50793.

[Ornithine biosynthesis, glutamate => ornithine (module M00028, partly present)]
1. L-Glutamate => N-Acetyl-L-glutamate. Acetyl-CoA + L-Glutamate <=> CoA + N-Acetyl-L-glutamate (R00259, EC 2.3.1.1). Catalysed by glutamate N-acetyltransferase / amino-acid N-acetyltransferase: PHATRDRAFT_12762; amino-acid N-acetyltransferase: PHATRDRAFT_10902.
2. N-Acetyl-L-glutamate => N-Acetyl-L-glutamate 5-phosphate. Reaction R02649. No gene is listed for this step.
3. N-Acetyl-L-glutamate 5-phosphate => N-Acetyl-L-glutamate 5-semialdehyde. N-Acetyl-L-glutamate 5-semialdehyde + Orthophosphate + NADP+ <=> N-Acetyl-L-glutamate 5-phosphate + NADPH + H+ (R03443, EC 1.2.1.38). Catalysed by N-acetyl-gamma-glutamyl-phosphate reductase: PHATR_36913.
4. N-Acetyl-L-glutamate 5-semialdehyde => N-Acetylornithine. Reaction R02283. No gene is listed for this step.
5. N-Acetylornithine => L-Ornithine. N-Acetylornithine + H2O <=> Acetate + L-Ornithine (R00669, EC 3.5.1.14). Catalysed by aminoacylase: PHATRDRAFT_15083. Alternatively: N-Acetylornithine + L-Glutamate <=> L-Ornithine + N-Acetyl-L-glutamate (R02282, EC 2.3.1.35). Catalysed by glutamate N-acetyltransferase / amino-acid N-acetyltransferase: PHATRDRAFT_12762.

[Leucine biosynthesis, 2-oxoisovalerate => 2-oxoisocaproate (module M00432, partly present)]
1. 3-Methyl-2-oxobutanoic acid + Acetyl-CoA => alpha-Isopropylmalate. alpha-Isopropylmalate + CoA <=> Acetyl-CoA + 3-Methyl-2-oxobutanoic acid + H2O (R01213, EC 2.3.3.13). Catalysed by 2-isopropylmalate synthase: PHATRDRAFT_38362, PHATRDRAFT_44618.
2. alpha-Isopropylmalate => (2R,3S)-3-Isopropylmalate. alpha-Isopropylmalate <=> 2-Isopropylmaleate + H2O (R03968, EC 4.2.1.33). Catalysed by 3-isopropylmalate dehydratase: PHATRDRAFT_24772. Then: (2R,3S)-3-Isopropylmalate <=> 2-Isopropylmaleate + H2O (R04001, EC 4.2.1.33). Catalysed by 3-isopropylmalate dehydratase: PHATRDRAFT_24772.
3. (2R,3S)-3-Isopropylmalate => 4-Methyl-2-oxopentanoate. Reaction R04426 then R01652. No gene is listed for this step.

[Further reactions]
  Oxaloacetate + Acetyl-CoA => Citrate. Citrate + CoA <=> Acetyl-CoA + H2O + Oxaloacetate (R00351, EC 2.3.3.1). Catalysed by citrate synthase: PHATRDRAFT_30145.
  L-Aspartate => 4-Phospho-L-aspartate. ATP + L-Aspartate <=> ADP + 4-Phospho-L-aspartate (R00480, EC 2.7.2.4). Catalysed by aspartate kinase: PHATRDRAFT_47956.
  2-Oxoglutarate <=> L-Glutamate. L-Alanine + 2-Oxoglutarate <=> Pyruvate + L-Glutamate (R00258, EC 2.6.1.2). Catalysed by alanine transaminase: PHATRDRAFT_34010, PHATRDRAFT_bd475.
  Links 2-Oxoglutarate + L-Phenylalanine and L-Glutamate + Phenylpyruvate. L-Phenylalanine + 2-Oxoglutarate <=> Phenylpyruvate + L-Glutamate (R00694, EC 2.6.1.1). Catalysed by aspartate aminotransferase, mitochondrial: AAT_1 (PHATRDRAFT_23059), AAT_2 (PHATRDRAFT_23871).
  Links 2-Oxoglutarate + L-Tyrosine and L-Glutamate + 3-(4-Hydroxyphenyl)pyruvate. L-Tyrosine + 2-Oxoglutarate <=> 3-(4-Hydroxyphenyl)pyruvate + L-Glutamate (R00734, EC 2.6.1.1). Catalysed by aspartate aminotransferase, mitochondrial: AAT_1, AAT_2.
  2-Oxoglutarate => Succinyl-CoA. 2-Oxoglutarate + CoA + NAD+ <=> Succinyl-CoA + CO2 + NADH + H+ (R08549, EC 1.2.1.105). Catalysed by 2-oxoglutarate dehydrogenase E1 component: OGD1 (PHATRDRAFT_29016); dihydrolipoyl dehydrogenase: DLDH (PHATRDRAFT_26432), pDLDH1 (PHATRDRAFT_30113); 2-oxoglutarate dehydrogenase E2 component (dihydrolipoamide succinyltransferase): PHATRDRAFT_40430.
  2-Oxoadipate => Glutaryl-CoA. 2-Oxoadipate + CoA + NAD+ <=> Glutaryl-CoA + CO2 + NADH + H+ (R01933, EC 1.2.1.-). Catalysed by dihydrolipoyl dehydrogenase: DLDH, pDLDH1; 2-oxoglutarate dehydrogenase E2 component (dihydrolipoamide succinyltransferase): PHATRDRAFT_40430.
  Pyruvate => Acetyl-CoA. Pyruvate + CoA + NAD+ <=> Acetyl-CoA + CO2 + NADH + H+ (R00209, EC 1.2.1.104). Catalysed by pyruvate dehydrogenase E1 component subunit alpha: PDHA1 (PHATRDRAFT_55035); pyruvate dehydrogenase E1 component subunit beta: PDHB1 (PHATRDRAFT_20183); dihydrolipoyl dehydrogenase: DLDH, pDLDH1; pyruvate dehydrogenase E2 component (dihydrolipoyllysine-residue acetyltransferase): DHLTA_2 (PHATRDRAFT_13894), DHLTA_1 (PHATRDRAFT_17401), DHLTA_3 (PHATRDRAFT_23850), PHATRDRAFT_38009, PHATRDRAFT_bd1828.
  3-Methyl-2-oxobutanoic acid => 2-Methylpropanoyl-CoA. 3-Methyl-2-oxobutanoic acid + CoA + NAD+ <=> 2-Methylpropanoyl-CoA + CO2 + NADH + H+ (R01210, EC 1.2.1.25). Catalysed by 2-oxoisovalerate dehydrogenase E1 component subunit alpha: PHATRDRAFT_9476; 2-oxoisovalerate dehydrogenase E1 component subunit beta: PHATRDRAFT_11021; dihydrolipoyl dehydrogenase: DLDH, pDLDH1; 2-oxoisovalerate dehydrogenase E2 component (dihydrolipoyl transacylase): DHLTA_4 (PHATRDRAFT_54219).
  2-Oxobutanoate <=> (S)-2-Aminobutanoate. (S)-2-Aminobutanoate + 2-Oxoglutarate <=> 2-Oxobutanoate + L-Glutamate (R10991, EC 2.6.1.42). Catalysed by branched-chain amino acid aminotransferase: PHATRDRAFT_28585, PHATRDRAFT_32849, PHATRDRAFT_43697, PHATRDRAFT_50793.
  (S)-3-Methyl-2-oxopentanoic acid => (S)-2-Methylbutanoyl-CoA. (S)-3-Methyl-2-oxopentanoic acid + CoA + NAD+ <=> (S)-2-Methylbutanoyl-CoA + CO2 + NADH + H+ (R03171, EC 1.2.1.25). Catalysed by 2-oxoisovalerate dehydrogenase E1 component subunit alpha: PHATRDRAFT_9476; 2-oxoisovalerate dehydrogenase E1 component subunit beta: PHATRDRAFT_11021; dihydrolipoyl dehydrogenase: DLDH, pDLDH1; 2-oxoisovalerate dehydrogenase E2 component (dihydrolipoyl transacylase): DHLTA_4.
  Oxaloacetate <=> L-Aspartate. L-Aspartate + 2-Oxoglutarate <=> Oxaloacetate + L-Glutamate (R00355, EC 2.6.1.1). Catalysed by aspartate aminotransferase, mitochondrial: AAT_1, AAT_2.
  alpha-Isopropylmalate => (2R,3S)-3-Isopropylmalate. (2R,3S)-3-Isopropylmalate <=> alpha-Isopropylmalate (R10170, EC 4.2.1.33). Catalysed by 3-isopropylmalate dehydratase: PHATRDRAFT_24772.
  4-Methyl-2-oxopentanoate <=> L-Leucine. L-Leucine + 2-Oxoglutarate <=> 4-Methyl-2-oxopentanoate + L-Glutamate (R01090, EC 2.6.1.42). Catalysed by branched-chain amino acid aminotransferase: PHATRDRAFT_28585, PHATRDRAFT_32849, PHATRDRAFT_43697, PHATRDRAFT_50793.
  4-Methyl-2-oxopentanoate => 3-Methylbutanoyl-CoA. 4-Methyl-2-oxopentanoate + CoA + NAD+ <=> 3-Methylbutanoyl-CoA + CO2 + NADH + H+ (R01651, EC 1.2.1.25). Catalysed by 2-oxoisovalerate dehydrogenase E1 component subunit alpha: PHATRDRAFT_9476; 2-oxoisovalerate dehydrogenase E1 component subunit beta: PHATRDRAFT_11021; dihydrolipoyl dehydrogenase: DLDH, pDLDH1; 2-oxoisovalerate dehydrogenase E2 component (dihydrolipoyl transacylase): DHLTA_4.
  Links 2-Oxo-5-methylthiopentanoic acid and Homomethionine. 2-Oxo-5-methylthiopentanoic acid + L-Amino acid <=> Homomethionine + 2-Oxo acid (R08622, EC 2.6.1.-). Catalysed by branched-chain amino acid aminotransferase: PHATRDRAFT_28585, PHATRDRAFT_32849, PHATRDRAFT_43697, PHATRDRAFT_50793.
  Links 2-Oxo-6-methylthiohexanoic acid and Dihomomethionine. 2-Oxo-6-methylthiohexanoic acid + L-Amino acid <=> Dihomomethionine + 2-Oxo acid (R08626, EC 2.6.1.-). Catalysed by branched-chain amino acid aminotransferase: PHATRDRAFT_28585, PHATRDRAFT_32849, PHATRDRAFT_43697, PHATRDRAFT_50793.

[Modules complete in this genome]
  Pyruvate oxidation, pyruvate => acetyl-CoA (M00307)
